A KEGG organism pathway
Organism: Wolbachia endosymbiont of Onchocerca ochengi (Prokaryotes > Bacteria > Alphaproteobacteria > Wolbachia)
Projected from a reference pathway through KEGG orthologs, so not all of it need apply to this organism.

Reaction sequence 1:
Step 1: Oxaloacetate + Acetyl-CoA => Citrate. Citrate + CoA <=> Acetyl-CoA + H2O + Oxaloacetate (R00351, EC 2.3.3.1). Catalysed by citrate synthase: wOo_09340.
Step 2: Citrate => Isocitrate. Citrate <=> cis-Aconitate + H2O (R01325, EC 4.2.1.3). Catalysed by aconitate hydratase A / 2-methylisocitrate dehydratase: wOo_08300. Then: Isocitrate <=> cis-Aconitate + H2O (R01900, EC 4.2.1.3). Catalysed by aconitate hydratase A / 2-methylisocitrate dehydratase: wOo_08300. Alternatively: Citrate <=> Isocitrate (R01324, EC 4.2.1.3). Catalysed by aconitate hydratase A / 2-methylisocitrate dehydratase: wOo_08300.
Step 3: Isocitrate => 2-Oxoglutarate. Isocitrate + NADP+ <=> Oxalosuccinate + NADPH + H+ (R01899, EC 1.1.1.42). Catalysed by isocitrate dehydrogenase: wOo_02330. Then: Oxalosuccinate <=> 2-Oxoglutarate + CO2 (R00268, EC 1.1.1.42). Catalysed by isocitrate dehydrogenase: wOo_02330. Alternatively: Isocitrate + NADP+ <=> 2-Oxoglutarate + CO2 + NADPH + H+ (R00267, EC 1.1.1.42). Catalysed by isocitrate dehydrogenase: wOo_02330.

Reaction sequence 2 (genes listed for only part of it):
Step 1: L-Aspartate => 4-Phospho-L-aspartate. ATP + L-Aspartate <=> ADP + 4-Phospho-L-aspartate (R00480, EC 2.7.2.4). Catalysed by aspartate kinase: wOo_07600.
Step 2: 4-Phospho-L-aspartate => L-Aspartate 4-semialdehyde. L-Aspartate 4-semialdehyde + Orthophosphate + NADP+ <=> 4-Phospho-L-aspartate + NADPH + H+ (R02291, EC 1.2.1.11). Catalysed by aspartate-semialdehyde dehydrogenase: wOo_03500.
Step 3: L-Aspartate 4-semialdehyde => (2S,4S)-4-Hydroxy-2,3,4,5-tetrahydrodipicolinate. L-Aspartate 4-semialdehyde + Pyruvate <=> (2S,4S)-4-Hydroxy-2,3,4,5-tetrahydrodipicolinate + H2O (R10147, EC 4.3.3.7). Catalysed by 4-hydroxy-tetrahydrodipicolinate synthase: wOo_08350.
Step 4: (2S,4S)-4-Hydroxy-2,3,4,5-tetrahydrodipicolinate => 2,3,4,5-Tetrahydrodipicolinate. 2,3,4,5-Tetrahydrodipicolinate + NAD+ + H2O <=> (2S,4S)-4-Hydroxy-2,3,4,5-tetrahydrodipicolinate + NADH + H+ (R04198, EC 1.17.1.8). Catalysed by 4-hydroxy-tetrahydrodipicolinate reductase: wOo_08720. Alternatively: 2,3,4,5-Tetrahydrodipicolinate + NADP+ + H2O <=> (2S,4S)-4-Hydroxy-2,3,4,5-tetrahydrodipicolinate + NADPH + H+ (R04199, EC 1.17.1.8). Catalysed by 4-hydroxy-tetrahydrodipicolinate reductase: wOo_08720.
Step 5: 2,3,4,5-Tetrahydrodipicolinate => N-Succinyl-2-L-amino-6-oxoheptanedioate. Succinyl-CoA + 2,3,4,5-Tetrahydrodipicolinate + H2O <=> CoA + N-Succinyl-2-L-amino-6-oxoheptanedioate (R04365, EC 2.3.1.117). Catalysed by 2,3,4,5-tetrahydropyridine-2,6-dicarboxylate N-succinyltransferase: wOo_00610.
Step 6: N-Succinyl-2-L-amino-6-oxoheptanedioate => N-Succinyl-LL-2,6-diaminoheptanedioate. Reaction R04475. No gene is listed for this step.
Step 7: N-Succinyl-LL-2,6-diaminoheptanedioate => LL-2,6-Diaminoheptanedioate. N-Succinyl-LL-2,6-diaminoheptanedioate + H2O <=> Succinate + LL-2,6-Diaminoheptanedioate (R02734, EC 3.5.1.18). Catalysed by succinyl-diaminopimelate desuccinylase: wOo_10750.
Step 8: LL-2,6-Diaminoheptanedioate <=> meso-2,6-Diaminoheptanedioate (R02735, EC 5.1.1.7). Catalysed by diaminopimelate epimerase: wOo_09260.
Step 9: meso-2,6-Diaminoheptanedioate => L-Lysine. Reaction R00451. No gene is listed for this step.

Reaction sequence 3 (genes listed for only part of it):
Step 1: Glycerone phosphate <=> D-Glyceraldehyde 3-phosphate. D-Glyceraldehyde 3-phosphate <=> Glycerone phosphate (R01015, EC 5.3.1.1). Catalysed by triosephosphate isomerase (TIM): wOo_04840.
Step 2: D-Glyceraldehyde 3-phosphate <=> 3-Phospho-D-glyceroyl phosphate. D-Glyceraldehyde 3-phosphate + Orthophosphate + NAD+ <=> 3-Phospho-D-glyceroyl phosphate + NADH + H+ (R01061, EC 1.2.1.12). Catalysed by glyceraldehyde 3-phosphate dehydrogenase (phosphorylating): wOo_05840.
Step 3: 3-Phospho-D-glyceroyl phosphate <=> 3-Phospho-D-glycerate. ATP + 3-Phospho-D-glycerate <=> ADP + 3-Phospho-D-glyceroyl phosphate (R01512, EC 2.7.2.3). Catalysed by phosphoglycerate kinase: wOo_00790.
Step 4: 3-Phospho-D-glycerate <=> 2-Phospho-D-glycerate. 2-Phospho-D-glycerate <=> 3-Phospho-D-glycerate (R01518, EC 5.4.2.12). Catalysed by 2,3-bisphosphoglycerate-independent phosphoglycerate mutase: wOo_04120.
Step 5: 2-Phospho-D-glycerate <=> Phosphoenolpyruvate. 2-Phospho-D-glycerate <=> Phosphoenolpyruvate + H2O (R00658, EC 4.2.1.11). Catalysed by enolase 1/2/3: wOo_04230.
Step 6: Phosphoenolpyruvate => Pyruvate. Reaction R00200. No gene is listed for this step.

Reaction sequence 4 (genes listed for only part of it):
Step 1: D-Fructose 6-phosphate + D-Glyceraldehyde 3-phosphate <=> D-Erythrose 4-phosphate + D-Xylulose 5-phosphate (R01067, EC 2.2.1.1). Catalysed by transketolase: wOo_07060.
Step 2: D-Erythrose 4-phosphate + D-Fructose 6-phosphate <=> Sedoheptulose 7-phosphate + D-Glyceraldehyde 3-phosphate. Sedoheptulose 7-phosphate + D-Glyceraldehyde 3-phosphate <=> D-Erythrose 4-phosphate + D-Fructose 6-phosphate (R08575, EC 2.2.1.2). Catalysed by transaldolase: wOo_00830.
Step 3: Sedoheptulose 7-phosphate + D-Glyceraldehyde 3-phosphate <=> D-Ribose 5-phosphate + D-Xylulose 5-phosphate (R01641, EC 2.2.1.1). Catalysed by transketolase: wOo_07060.
Step 4: D-Xylulose 5-phosphate <=> D-Ribulose 5-phosphate. D-Ribulose 5-phosphate <=> D-Xylulose 5-phosphate (R01529, EC 5.1.3.1). Catalysed by ribulose-phosphate 3-epimerase: wOo_07810.
Step 5: D-Ribulose 5-phosphate <=> D-Ribose 5-phosphate. Reaction R01056. No gene is listed for this step.

Further reactions:
L-Cystathionine => L-Homocysteine. L-Cystathionine + H2O <=> L-Homocysteine + Ammonia + Pyruvate (R01286, EC 4.4.1.13). Catalysed by cysteine-S-conjugate beta-lyase: wOo_08860.
N-Acetyl-L-glutamate => N-Acetyl-L-glutamate 5-phosphate. ATP + N-Acetyl-L-glutamate <=> ADP + N-Acetyl-L-glutamate 5-phosphate (R02649, EC 2.7.2.8). Catalysed by acetylglutamate kinase: wOo_05300.
L-Methionine => S-Adenosyl-L-methionine. Orthophosphate + Diphosphate + S-Adenosyl-L-methionine <=> ATP + L-Methionine + H2O (R00177, EC 2.5.1.6). Catalysed by S-adenosylmethionine synthetase: wOo_08930.
D-Fructose 1,6-bisphosphate <=> D-Glyceraldehyde 3-phosphate. D-Fructose 1,6-bisphosphate <=> Glycerone phosphate + D-Glyceraldehyde 3-phosphate (R01068, EC 4.1.2.13). Catalysed by fructose-bisphosphate aldolase, class I: wOo_05050.
Phenylpyruvate => L-Phenylalanine. L-Phenylalanine + 2-Oxoglutarate <=> Phenylpyruvate + L-Glutamate (R00694, EC 2.6.1.1). Catalysed by aspartate aminotransferase: wOo_04400.
3-(4-Hydroxyphenyl)pyruvate => L-Tyrosine. L-Tyrosine + 2-Oxoglutarate <=> 3-(4-Hydroxyphenyl)pyruvate + L-Glutamate (R00734, EC 2.6.1.1). Catalysed by aspartate aminotransferase: wOo_04400.
D-Ribose 5-phosphate => 5-Phospho-alpha-D-ribose 1-diphosphate. ATP + D-Ribose 5-phosphate <=> AMP + 5-Phospho-alpha-D-ribose 1-diphosphate (R01049, EC 2.7.6.1). Catalysed by ribose-phosphate pyrophosphokinase: wOo_03930.
L-Aspartate <=> Oxaloacetate. L-Aspartate + 2-Oxoglutarate <=> Oxaloacetate + L-Glutamate (R00355, EC 2.6.1.1). Catalysed by aspartate aminotransferase: wOo_04400.
L-Glutamate => L-Glutamine. ATP + L-Glutamate + Ammonia <=> ADP + Orthophosphate + L-Glutamine (R00253, EC 6.3.1.2). Catalysed by glutamine synthetase: wOo_09620.
Glycine <=> L-Serine. 5,10-Methylenetetrahydrofolate + Glycine + H2O <=> Tetrahydrofolate + L-Serine (R00945, EC 2.1.2.1). Catalysed by glycine hydroxymethyltransferase: wOo_04430.

The pathway described above: Biosynthesis of amino acids - Wolbachia endosymbiont of Onchocerca ochengi
KEGG pathway woo01230
Class: Pathway map

Modules complete in this genome:
Citrate cycle, first carbon oxidation, oxaloacetate => 2-oxoglutarate (M00010)
PRPP biosynthesis, ribose-5P => PRPP (M00005)
